Path2Models BMID000000141854: Zeatin biosynthesis
Organism: Bacillus anthracis (strain A0248)
1 reaction and 1 gene.
The model assigns no subsystems; reactions are grouped by the KEGG pathway of their KEGG reaction, so a group may be only a fragment of its pathway. Arrows are two-way because the pipeline did not curate directions.

- Dimethylallyl diphosphate + polynucleotide <=> diphosphate(3-) + tRNA containing 6-isopentenyladenosine in the intracellular. delta2-isopentenyl-diphosphate:tRNA isopentenyltransferase (EC 2.5.1.75, 2.5.1.8), encoded by BAA_3866.